One subsystem of lane121s003978_shovill (franciscozorrilla/soil_auxo), a genome-scale metabolic model of an organism or community that the file does not name: 13 reactions and 19 genes.
The model file names no subsystems; reactions are grouped by the subsystem or pathway that their identifiers have in BiGG, VMH, KEGG or MetaCyc, so a group may be only a fragment of its pathway.

1. Adenylyl-sulfate kinase, EC 2.7.1.25
   Adenosine 5'-phosphosulfate + ATP → ADP + H+ + 3'-Phosphoadenylyl sulfate  (cytosol)
   Genes: contig00024_34

2. Phosphoadenylyl-sulfate reductase (thioredoxin), EC 1.8.4.8
   3'-Phosphoadenylyl sulfate + Reduced thioredoxin → 2 H+ + Adenosine 3',5'-bisphosphate + Sulfite + Oxidized thioredoxin  (cytosol)
   Genes: contig00001_223 or contig00005_254 or contig00006_192 or contig00017_93 or contig00024_32

3. 3',5'-bisphosphate nucleotidase, EC 3.1.3.7, 3.1.3.97
   H2O + Adenosine 3',5'-bisphosphate → AMP + Phosphate  (cytosol)

4. Alanyl aminopeptidase (cys-gly), EC 3.4.11.1, 3.4.11.2, 3.4.11.23, 3.4.13.-, 3.4.13.18
   Cys Gly + H2O → L-Cysteine + Glycine  (cytosol)
   Genes: contig00002_356 or contig00015_121 or contig00017_27

5. Cysteine Desulfhydrase, EC 4.4.1.1, 4.4.1.28, 4.4.1.8
   L-Cysteine + H2O → Hydrogen sulfide + Ammonium + Pyruvate  (cytosol)
   Genes: contig00005_211 or contig00012_163

6. Cysteine synthase, EC 2.5.1.47, 2.5.1.65
   O-Acetyl-L-serine + Hydrogen sulfide → Acetate + L-Cysteine + H+  (cytosol)
   Genes: contig00004_55

7. Cysteine desulfurase
   L-Cysteine ⇌ L-Alanine + Sulfur  (cytosol)
   Genes: contig00005_205

8. Cysteine synthase, EC 2.5.1.47, 2.5.1.65
   O-Acetyl-L-serine + Hydrogen sulfide → Acetate + L-Cysteine + H+  (cytosol)
   Genes: contig00026_41

9. D-cysteine desulfhydrase, EC 4.4.1.15
   D-Cysteine + H2O → Hydrogen sulfide + Ammonium + Pyruvate  (cytosol)
   Genes: contig00012_163

10. Serine O-acetyltransferase, EC 2.3.1.30
   Acetyl-CoA + L-Serine ⇌ O-Acetyl-L-serine + CoA  (cytosol)
   Genes: contig00001_312 or contig00001_314 or contig00011_19 or contig00025_11

11. Cysteine synthase  Thiosulfate, EC 2.5.1.47, 2.5.1.49, 4.2.99.8
   O-Acetyl-L-serine + Reduced thioredoxin + Thiosulfate → Acetate + L-Cysteine + H+ + Sulfite + Oxidized thioredoxin  (cytosol)
   Genes: contig00026_41

12. O-acetyl-L-serine sulfhydrylase, EC 2.5.1.47
   O-Acetyl-L-serine + Thiosulfate → Acetate + S-Sulfo-L-cysteine  (cytosol)
   Genes: contig00001_891 or contig00026_41

13. S-sulfo-L-cysteine sulfite lyase
   2 Reduced glutathione + S-Sulfo-L-cysteine → L-Cysteine + Oxidized glutathione + H+ + Sulfite  (cytosol)

Genes: contig00024_34, contig00026_41, contig00002_356, contig00015_121, contig00017_27, contig00012_163, contig00005_211, contig00005_205, contig00004_55, contig00001_223, contig00005_254, contig00006_192, contig00017_93, contig00024_32, contig00001_312, contig00001_314, contig00011_19, contig00025_11, contig00001_891

Subsystem: Cysteine Metabolism